Pseudomonas_aeruginosa_KBase_DEMETER (hzauzqy/Exogenous-Nutrients): Tyrosine metabolism
Organism: Pseudomonas aeruginosa
15 reactions and 22 genes.

1. 3,4-dihydroxyphenylacetate 2,3-dioxygenase, EC 1.13.11.15
   (3,4-dihydroxyphenyl)acetate + O2 -> 5-Carboxymethyl-2-hydroxymuconate semialdehyde + H+  (cytosol)
   Genes: Pseudomonas_paraeruginosa_ATCC_9027.fna_assembly.RAST.CDS.1399

2. 4 carboxy 2 hydroxymuconate 6 semialdehyde dehydrogenase
   5-Carboxymethyl-2-hydroxymuconate semialdehyde + H2O + NAD+ -> 5-Carboxymethyl-2-hydroxymuconate + 2 H+ + NADH  (cytosol)
   Genes: Pseudomonas_paraeruginosa_ATCC_9027.fna_assembly.RAST.CDS.1400

3. 5 carboxymethyl 2 hydroxymuconate delta isomerase
   5-Carboxymethyl-2-hydroxymuconate <-> 5-Carboxy-2-oxohept-3-enedioate  (cytosol)
   Genes: Pseudomonas_paraeruginosa_ATCC_9027.fna_assembly.RAST.CDS.1398

4. 5 carboxy 2 oxohept 3 enedioate decarboxylation
   5-Carboxy-2-oxohept-3-enedioate + H+ -> 2-Hydroxyhepta-2-4-dienedioate + CO2  (cytosol)
   Genes: Pseudomonas_paraeruginosa_ATCC_9027.fna_assembly.RAST.CDS.1401 or Pseudomonas_paraeruginosa_ATCC_9027.fna_assembly.RAST.CDS.1402

5. 2-hydroxyhepta-2,4-diene-1,7-dioate isomerase
   2-Hydroxyhepta-2-4-dienedioate <-> 2-Oxohept-3-ene-1,7-dioate  (cytosol)
   Genes: Pseudomonas_paraeruginosa_ATCC_9027.fna_assembly.RAST.CDS.1401

6. 2-oxo-hept-3-ene-1,7-dioate hydratase, EC 4.2.1.-
   2-Oxohept-3-ene-1,7-dioate + H2O -> 2,4-Dihydroxyhept-2-enedioate  (cytosol)
   Genes: Pseudomonas_paraeruginosa_ATCC_9027.fna_assembly.RAST.CDS.1396

7. 2,4-dihydroxyhept-2-ene-1,7-dioic acid aldolase, EC 4.1.2, 4.1.2.52
   2,4-Dihydroxyhept-2-enedioate -> Pyruvate + Succinic semialdehyde  (cytosol)
   Genes: Pseudomonas_paraeruginosa_ATCC_9027.fna_assembly.RAST.CDS.1395

8. Fumarylacetoacetase, EC 3.7.1.2
   4-fumarylacetoacetate(2-) + H2O -> Acetoacetate + Fumarate + H+  (cytosol)
   Genes: Pseudomonas_paraeruginosa_ATCC_9027.fna_assembly.RAST.CDS.2757 or Pseudomonas_paraeruginosa_ATCC_9027.fna_assembly.RAST.CDS.1516

9. Arogenate dehydrogenase (NAD+)
   L-Arogenate + NAD+ <-> CO2 + NADH + L-tyrosine  (cytosol)
   Genes: Pseudomonas_paraeruginosa_ATCC_9027.fna_assembly.RAST.CDS.4186

10. Tyrosine Transaminase, EC 2.6.1.1, 2.6.1.5, 2.6.1.57
   2-Oxoglutarate + L-tyrosine <-> 3-(4-hydroxyphenyl)pyruvate + L-glutamate  (cytosol)
   Genes: Pseudomonas_paraeruginosa_ATCC_9027.fna_assembly.RAST.CDS.5022 or Pseudomonas_paraeruginosa_ATCC_9027.fna_assembly.RAST.CDS.4165 or Pseudomonas_paraeruginosa_ATCC_9027.fna_assembly.RAST.CDS.4165 or Pseudomonas_paraeruginosa_ATCC_9027.fna_assembly.RAST.CDS.4165 or Pseudomonas_paraeruginosa_ATCC_9027.fna_assembly.RAST.CDS.5022 or Pseudomonas_paraeruginosa_ATCC_9027.fna_assembly.RAST.CDS.4877 or Pseudomonas_paraeruginosa_ATCC_9027.fna_assembly.RAST.CDS.609 or Pseudomonas_paraeruginosa_ATCC_9027.fna_assembly.RAST.CDS.352 or (Pseudomonas_paraeruginosa_ATCC_9027.fna_assembly.RAST.CDS.4187 and Pseudomonas_paraeruginosa_ATCC_9027.fna_assembly.RAST.CDS.5942) or Pseudomonas_paraeruginosa_ATCC_9027.fna_assembly.RAST.CDS.1577

11. 4-Hydroxyphenylpyruvate:Oxygen Oxidoreductase, EC 1.13.11.27
   3-(4-hydroxyphenyl)pyruvate + O2 -> CO2 + homogentisate  (cytosol)
   Genes: Pseudomonas_paraeruginosa_ATCC_9027.fna_assembly.RAST.CDS.5028 or Pseudomonas_paraeruginosa_ATCC_9027.fna_assembly.RAST.CDS.591

12. Homogentisate:Oxygen 1, 2-Oxidoreductase (Decyclizing), EC 1.13.11.5
   homogentisate + O2 -> 4-maleylacetoacetate + H+  (cytosol)
   Genes: Pseudomonas_paraeruginosa_ATCC_9027.fna_assembly.RAST.CDS.2756

13. prephenate dehydrogenase, EC 1.3.1.12
   NAD+ + Prephenate -> 3-(4-hydroxyphenyl)pyruvate + CO2 + NADH  (cytosol)
   Genes: Pseudomonas_paraeruginosa_ATCC_9027.fna_assembly.RAST.CDS.4186 or Pseudomonas_paraeruginosa_ATCC_9027.fna_assembly.RAST.CDS.4186

14. PrephenateNADP+ oxidoreductase(decarboxylating), EC 1.3.1.13
   NADP+ + Prephenate -> 3-(4-hydroxyphenyl)pyruvate + CO2 + NADPH  (cytosol)
   Genes: Pseudomonas_paraeruginosa_ATCC_9027.fna_assembly.RAST.CDS.4186

15. S-Formylglutathione Hydralase
   S-formylglutathionate(1-) + H2O -> Formate + Reduced glutathione + H+  (cytosol)
   Genes: Pseudomonas_paraeruginosa_ATCC_9027.fna_assembly.RAST.CDS.4478